AGORA2 Leuconostoc citreum KM20: Valine, leucine, and isoleucine metabolism
Organism: Leuconostoc citreum KM20
13 reactions and 8 genes.
Reactions are grouped by the subsystem they have in other AGORA2 strains.

1. 2-Acetolactate pyruvate-lyase (carboxylating) (ACLS_b), EC 2.2.1.6
   (S)-2-Acetolactate + Thiamine diphosphate <=> Hydroxy ethyl Thiamin diphosphate + Pyruvate  (cytoplasm)
   Genes: LCK_RS06815

2. pyruvatethiamin diphosphate acetaldehydetransferase (ACLS_a), EC 2.2.1.6
   H+ + Pyruvate + Thiamine diphosphate => CO2 + Hydroxy ethyl Thiamin diphosphate  (cytoplasm)
   Genes: LCK_RS06815 or (unknown gene and LCK_RS02240)

3. Isoleucine Transaminase (ILETA), EC 2.6.1.42
   2-Oxoglutarate + L-isoleucine <=> 3-methyl-2-oxopentanoate + L-glutamate  (cytoplasm)
   Genes: LCK_RS05215

4. 2-oxoisovalerate dehydrogenase (acylating; 3-methyl-2-oxopentanoate) (OIVD3), EC 1.2.1.25
   3-methyl-2-oxopentanoate + CoA + NAD+ => 2-methylbutanoyl-CoA(4-) + CO2 + NADH  (cytoplasm)

5. Leucine Transaminase (LEUTA), EC 2.6.1.42, 2.6.1.6, 2.6.1.67
   2-Oxoglutarate + L-leucine <=> 4-methyl-2-oxopentanoate + L-glutamate  (cytoplasm)
   Genes: LCK_RS05215

6. 2-oxoisovalerate dehydrogenase (acylating; 4-methyl-2-oxopentaoate) (OIVD1r), EC 1.2.1.25
   4-methyl-2-oxopentanoate + CoA + NAD+ <=> CO2 + Isovaleryl-CoA + NADH  (cytoplasm)

7. Valine Transaminase (VALTA), EC 2.6.1.42, 2.6.1.6
   2-Oxoglutarate + L-valine <=> 3-methyl-2-oxobutanoate + L-glutamate  (cytoplasm)
   Genes: LCK_RS05215

8. 3-methyl-2-oxobutanoate synthase (3MOBS), EC 2.3.3.13, 4.1.3.12
   3-Carboxy-3-hydroxy-4-methylpentanoate + CoA + H+ <=> 3-methyl-2-oxobutanoate + Acetyl-CoA + H2O  (cytoplasm)
   Genes: LCK_RS07625

9. 3-isopropylmalate dehydrogenase (EC 1.1.1.85) (IPMDr)
   3-Carboxy-2-hydroxy-4-methylpentanoate + NAD+ <=> 3-Carboxy-4-methyl-2-oxopentanoate + H+ + NADH  (cytoplasm)
   Genes: LCK_RS07620

10. 3-isopropylmalate dehydratase (IPPMIa), EC 4.2.1.33
   3-Carboxy-2-hydroxy-4-methylpentanoate <=> 2-Isopropylmaleate + H2O  (cytoplasm)
   Genes: LCK_RS07610 or LCK_RS07615 or (LCK_RS07610 and LCK_RS07615)

11. 2-isopropylmalate hydratase (IPPMIb), EC 4.2.1.33
   2-Isopropylmaleate + H2O <=> 3-Carboxy-3-hydroxy-4-methylpentanoate  (cytoplasm)
   Genes: LCK_RS07610 or LCK_RS07615 or (LCK_RS07615 and LCK_RS07610)

12. Lipoamide synthase (LPAMS), EC 1.2.4.1
   S-Acetyldihydrolipoamide + Thiamine diphosphate => Hydroxy ethyl Thiamin diphosphate + lipoamide  (cytoplasm)
   Genes: LCK_RS02240 and unknown gene

13. 2-Methylacetyl-CoA thiolase (MACCOAT), EC 2.3.1.16
   2-methylacetoacetyl-CoA(4-) + CoA => Acetyl-CoA + Propanoyl-CoA  (cytoplasm)
   Genes: LCK_RS08895